aerobic respiration II (cytochrome c) (yeast) in Pseudomonas putida KT2440
Subsystem of RA11 (SystemsBioinformatics/pub-data), a genome-scale metabolic model of Pseudomonas putida KT2440. It holds 3 reactions and 7 genes.

1. cytochrome c oxidase, EC 1.9.3.1
   4 A-REDUCED-TORY-PROTEIN + oxygen + 4 H+ → 4 Cytochromes-C-Oxidized + 2 H2O  (system)
   Genes: PP_0103 or PP_0104 or PP_0106

2. succinate dehydrogenase;succinate:quinone oxidoreductase;succinate-ubiquinone reductase;succinate dehydrogenase (ubiquinone), EC 1.3.5.1
   succinate + UQ → fumarate + UQH2  (system)
   Genes: PP_4190 or PP_4191 or PP_4193

3. NADH:ubiquinone oxidoreductase;NADH:ubiquinone oxidoreductase (internal);NADH:ubiquinone oxidoreductase 1 (external);NADH:ubiquinone oxidoreductase 2 (external), EC 1.6.5.9
   NADH + H+ + UQ → NAD+ + UQH2  (system)
   Genes: PP_0626